De Novo Triacylglycerol Biosynthesis TG(i-21:0/21:0/14:0) (SMP0041001, PW041905)

Organism: Homo sapiens
Category: Metabolite Pathway / Metabolic

Steps:
1. NADH + Dihydroxyacetone phosphate + Hydrogen Ion => NAD + Glycerol 3-phosphate; catalyst: Glycerol-3-phosphate dehydrogenase [NAD(+)], cytoplasmic (GPD1)
2. Isoheneicosanoyl-CoA + Glycerol 3-phosphate => Coenzyme A + LPA(i-21:0/0:0); catalyst: Glycerol-3-phosphate acyltransferase 1, mitochondrial (GPAM)
3. Heneicosanoyl-CoA + LPA(i-21:0/0:0) => Coenzyme A + PA(i-21:0/21:0); catalyst: 1-acyl-sn-glycerol-3-phosphate acyltransferase alpha (AGPAT1)
4. PA(i-21:0/21:0) + Water => DG(i-21:0/21:0/0:0) + Phosphate; catalyst: Phosphatidate phosphatase LPIN1 (LPIN1)
5. DG(i-21:0/21:0/0:0) + Tetradecanoyl-CoA => Coenzyme A + TG(i-21:0/21:0/14:0); catalyst: Diacylglycerol O-acyltransferase 1 (DGAT1)

Linked pathways:
Glycolysis via Dihydroxyacetone phosphate

Proteins:
Glycerol-3-phosphate acyltransferase 1, mitochondrial (GPAM, Q9HCL2); Glycerol-3-phosphate dehydrogenase [NAD(+)], cytoplasmic (GPD1, P21695); 1-acyl-sn-glycerol-3-phosphate acyltransferase alpha (AGPAT1, Q99943); Diacylglycerol O-acyltransferase 1 (DGAT1, O75907); Phosphatidate phosphatase LPIN1 (LPIN1, Q14693)

Metabolites:
Coenzyme A; DG(i-21:0/21:0/0:0); Dihydroxyacetone phosphate; Glycerol 3-phosphate; Heneicosanoyl-CoA; Hydrogen Ion; Isoheneicosanoyl-CoA; LPA(i-21:0/0:0); NAD; NADH; PA(i-21:0/21:0); Phosphate; TG(i-21:0/21:0/14:0); Tetradecanoyl-CoA; Water

Description:
A triglyceride (TG, triacylglycerol, TAG, or triacylglyceride) is an ester derived from glycerol and three fatty acids. Triglycerides are the main constituents of body fat in humans and other animals, as well as vegetable fat. They are also present in the blood to enable the bidirectional transference of adipose fat and blood glucose from the liver, and are a major component of human skin oils. (Wikipedia) De novo biosynthesis of triglycerides is also known as the phosphatidic acid pathway, and it is mainly associated with the liver and adipose tissue. All membrane-localized enzymes are coloured dark green in the image. First, dihydroxyacetone phosphate (or glycerone phosphate) from glycolysis is used by the cytosolic enzyme glycerol-3-phosphate dehydrogenase [NAD(+)] to synthesize sn-glycerol 3-phosphate. Second, the mitochondrial outer membrane enzyme glycerol-3-phosphate acyltransferase esterifies an acyl-group to the sn-1 position of sn-glycerol 3-phosphate to form 1-acyl-sn-glycerol 3-phosphate (lysophosphatidic acid or LPA). The next three steps are localized to the endoplasmic reticulum membrane. The enzyme 1-acyl-sn-glycerol-3-phosphate acyltransferase converts LPA into phosphatidic acid (1,2-diacyl-sn-glycerol 3-phosphate) by esterifying an acyl-group to the sn-2 position of the glycerol backbone. Next, magnesium-dependent phosphatidate phosphatase catalyzes the conversion of phosphatidic acid into diacylglycerol. Last, the enzyme diacylglycerol O-acyltransferase synthesizes triacylglycerol from diacylglycerol and a fatty acyl-CoA.

References:
PMID 18238778, PMID 21873652, PMID 16214399, PMID 8944226, PMID 24549054, PMID 7772607, PMID 14702039, PMID 17974005